One subsystem of Clostridium difficile 630 (csbl/Jenior_CdifficileGENRE_2021), a genome-scale metabolic model of Clostridioides difficile 630: 22 reactions and 35 genes.
The model file names no subsystems; reactions are grouped by the subsystem or pathway that their identifiers have in BiGG, VMH, KEGG or MetaCyc, so a group may be only a fragment of its pathway.

1. ATP:L-aspartate 4-phosphotransferase, EC 2.7.2.4
   ATP + L-Aspartate -> ADP + 4-Phospho-L-aspartate  (cytosol)
   Genes: (272563_._8_._peg_._1389 or 272563_._8_._peg_._2161) or 272563_._8_._peg_._2137

2. L-Aspartate-4-semialdehyde:NADP+ oxidoreductase (phosphorylating), EC 1.2.1.11
   NADPH + H+ + 4-Phospho-L-aspartate -> NADP + Phosphate + L-Aspartate4-semialdehyde  (cytosol)
   Genes: 272563_._8_._peg_._3377 or 272563_._8_._peg_._3377

3. L-Homoserine:NAD+ oxidoreductase, EC 1.1.1.3
   NAD + L-Homoserine <-> NADH + H+ + L-Aspartate4-semialdehyde  (cytosol)
   Genes: (272563_._8_._peg_._1224 or 272563_._8_._peg_._1655 or 272563_._8_._peg_._2531) or (272563_._8_._peg_._1224 or 272563_._8_._peg_._1655 or 272563_._8_._peg_._2531)

4. L-Homoserine:NADP+ oxidoreductase, EC 1.1.1.3
   NADP + L-Homoserine <-> NADPH + H+ + L-Aspartate4-semialdehyde  (cytosol)
   Genes: (272563_._8_._peg_._1224 or 272563_._8_._peg_._1655 or 272563_._8_._peg_._2531) or (272563_._8_._peg_._1224 or 272563_._8_._peg_._1655 or 272563_._8_._peg_._2531)

5. ATP:(R)-glycerate 3-phosphotransferase, EC 2.7.1.31
   ATP + Glycerate -> ADP + H+ + 3-Phosphoglycerate  (cytosol)
   Genes: 272563_._8_._peg_._3228 or 272563_._8_._peg_._1421

6. 3-Phospho-D-glycerate:NAD+ 2-oxidoreductase, EC 1.1.1.95
   NAD + 3-Phosphoglycerate <-> NADH + H+ + 3-Phosphonooxypyruvate  (cytosol)
   Genes: 272563_._8_._peg_._1046 or 272563_._8_._peg_._3464

7. ATP:L-homoserine O-phosphotransferase, EC 2.7.1.39
   ATP + L-Homoserine -> ADP + H+ + O-Phospho-L-homoserine  (cytosol)
   Genes: 272563_._8_._peg_._2230

8. O-phospho-L-homoserine phosphate-lyase (adding water;L-threonine-forming), EC 4.2.3.1, 4.2.99.2
   H2O + O-Phospho-L-homoserine -> Phosphate + L-Threonine  (cytosol)
   Genes: 272563_._8_._peg_._2229

9. L-threonine ammonia-lyase (2-oxobutanoate-forming), EC 4.3.1.19
   L-Threonine -> NH3 + 2-Oxobutyrate  (cytosol)
   Genes: 272563_._8_._peg_._2636

10. L-Threonine:NAD+ oxidoreductase, EC 1.1.1.103
   NAD + L-Threonine <-> NADH + H+ + L-2-Amino-acetoacetate  (cytosol)
   Genes: 272563_._8_._peg_._1881 or 272563_._8_._peg_._1881

11. L-threonine acetaldehyde-lyase (glycine-forming), EC 4.1.2.5
   L-Threonine <-> Glycine + Acetaldehyde  (cytosol)
   Genes: 272563_._8_._peg_._2716

12. 5,10-Methylenetetrahydrofolate:glycine hydroxymethyltransferase, EC 2.1.2.1
   H2O + Glycine + 5-10-Methylenetetrahydrofolate <-> L-Serine + Tetrahydrofolate  (cytosol)
   Genes: 272563_._8_._peg_._2853 or 272563_._8_._peg_._2962

13. L-serine ammonia-lyase, EC 4.2.1.13, 4.3.1.17, 4.3.1.19
   L-Serine -> NH3 + Pyruvate  (cytosol)
   Genes: 272563_._8_._peg_._3375 and 272563_._8_._peg_._3375

14. L-Serine:pyruvate aminotransferase, EC 2.6.1.51
   Pyruvate + L-Serine <-> L-Alanine + Hydroxypyruvate  (cytosol)
   Genes: 272563_._8_._peg_._1045

15. L-serine hydro-lyase [adding 1-C-(indol-3-yl)glycerol 3-phosphate; L-tryptophan and glyceraldehyde-3-phosphate-forming], EC 4.2.1.20
   L-Serine + Indoleglycerol phosphate -> H2O + L-Tryptophan + Glyceraldehyde3-phosphate  (cytosol)
   Genes: 272563_._8_._peg_._3582

16. S-aminomethyldihydrolipoylprotein:(6S)-tetrahydrofolate aminomethyltransferase (ammonia-forming), EC 2.1.2.10
   Tetrahydrofolate + S-Aminomethyldihydrolipoylprotein -> NH3 + 5-10-Methylenetetrahydrofolate + Dihydrolipolprotein  (cytosol)
   Genes: (272563_._8_._peg_._1734 and 272563_._8_._peg_._766) or 272563_._8_._peg_._240

17. dihydrolipoylprotein:NAD+ oxidoreductase, EC 1.8.1.4
   NAD + Dihydrolipolprotein <-> NADH + H+ + Lipoylprotein  (cytosol)
   Genes: 272563_._8_._peg_._760 or 272563_._8_._peg_._766 or (272563_._8_._peg_._1734 and 272563_._8_._peg_._1735 and 272563_._8_._peg_._766)

18. glycine:lipoylprotein oxidoreductase (decarboxylating and acceptor-aminomethylating), EC 1.4.4.2
   Glycine + H+ + Lipoylprotein -> CO2 + S-Aminomethyldihydrolipoylprotein  (cytosol)
   Genes: 272563_._8_._peg_._1735 or 272563_._8_._peg_._1734

19. L-Arginine:glycine amidinotransferase, EC 2.1.4.1
   Glycine + L-Arginine <-> Ornithine + Glycocyamine  (cytosol)
   Genes: 272563_._8_._peg_._2218 or 272563_._8_._peg_._2446 or 272563_._8_._peg_._3250

20. O-phospho-L-serine phosphohydrolase, EC 3.1.3.3
   H2O + phosphoserine -> Phosphate + L-Serine  (cytosol)
   Genes: 272563_._8_._peg_._1034 or 272563_._8_._peg_._330

21. rxn12191, EC 1.1.1.-, 1.1.1.1
   NADP + Choline <-> NADPH + H+ + Betaine aldehyde  (cytosol)
   Genes: 272563_._8_._peg_._3111 or 272563_._8_._peg_._3150 or 272563_._8_._peg_._3249 or 272563_._8_._peg_._354

22. choline dehydrogenase, EC 1.1.1.1
   NAD + Choline <-> NADH + H+ + Betaine aldehyde  (cytosol)
   Genes: 272563_._8_._peg_._3111 or 272563_._8_._peg_._3150 or 272563_._8_._peg_._3249 or 272563_._8_._peg_._354

Genes: 272563_._8_._peg_._3375, 272563_._8_._peg_._760, 272563_._8_._peg_._766, 272563_._8_._peg_._1734, 272563_._8_._peg_._1735, 272563_._8_._peg_._1389, 272563_._8_._peg_._2161, 272563_._8_._peg_._2137, 272563_._8_._peg_._3228, 272563_._8_._peg_._1421, 272563_._8_._peg_._2853, 272563_._8_._peg_._2962, 272563_._8_._peg_._1224, 272563_._8_._peg_._1655, 272563_._8_._peg_._2531, 272563_._8_._peg_._3377, 272563_._8_._peg_._2636, 272563_._8_._peg_._1045, 272563_._8_._peg_._2230, 272563_._8_._peg_._2218, 272563_._8_._peg_._2446, 272563_._8_._peg_._3250, 272563_._8_._peg_._1034, 272563_._8_._peg_._330, 272563_._8_._peg_._3111, 272563_._8_._peg_._3150, 272563_._8_._peg_._3249, 272563_._8_._peg_._354, 272563_._8_._peg_._2229, 272563_._8_._peg_._1046, 272563_._8_._peg_._3464, 272563_._8_._peg_._240, 272563_._8_._peg_._1881, 272563_._8_._peg_._2716, 272563_._8_._peg_._3582

Subsystem: Glycine, serine and threonine metabolism